One subsystem of AA2 (Toepfer-Lab/C7-maize-syncom), a genome-scale metabolic model of an organism or community that the file does not name: 6 reactions and 1 gene.
The model file names no subsystems; reactions are grouped by the subsystem or pathway that their identifiers have in BiGG, VMH, KEGG or MetaCyc, so a group may be only a fragment of its pathway.

reaction | equation | compartment | EC | gene rule | PMID
Dehydroshikimate dehydratase | 3-Dehydroshikimate -> 3,4-Dihydroxybenzoate + H2O | cytosol | 4.2.1.118 | - | -
Protocatechuate 3 4 dioxygenase | 3,4-Dihydroxybenzoate + O2 -> Cis,cis-Butadiene-1,2,4-tricarboxylate + 2 H+ | cytosol | 1.13.11.3 | - | -
3 carboxy cis cis muconate cycloisomerase | Cis,cis-Butadiene-1,2,4-tricarboxylate + H+ -> 4-Carboxymuconolactone | cytosol | 5.5.1.2 | - | -
4-CARBOXYMUCONOLACTONE-DECARBOXYLASE-RXN | 4-Carboxymuconolactone + H+ -> 5-Oxo-4,5-dihydrofuran-2-acetate + CO2 | cytosol | 4.1.1.44 | - | -
3-oxoadipate enol-lactone hydrolase | 5-Oxo-4,5-dihydrofuran-2-acetate + H2O -> 3-Oxoadipate + H+ | cytosol | 3.1.1.24 | WP_152027332.1 | -
3-oxoadipate CoA-transferase | 3-Oxoadipate + Succinyl-CoA -> 3-Oxoadipyl-CoA + Succinate | cytosol | 2.8.3.6 | - | -

Subsystem: Aromatic Compounds Degradation, B Ketoadipate pathway